iMsOB3b (ensakz/gem_methylosinus_trichosporium): genome-scale metabolic model of an organism or community that the file does not name
File iMsOB3b.xml in the GitHub repository ensakz/gem_methylosinus_trichosporium.

The model has 1041 reactions, 1020 metabolites and 682 genes. Metabolites by compartment: cytoplasm 874, extracellular 75, periplasm 71.
The model file names no subsystems; reactions are grouped by the subsystem or pathway that their identifiers have in BiGG, VMH, KEGG or MetaCyc, so a group may be only a fragment of its pathway.

Subsystems (reactions, genes):
- Reactions with no subsystem: 236, 169
- Exchange and demand reactions: 96, 0
- Cofactor and Prosthetic Group Biosynthesis: 87, 78
- Cell Envelope Biosynthesis: 77, 30
- Transport, Outer Membrane Porin: 51, 2
- Glycerophospholipid metabolism: 49, 12
- Nucleotide Salvage Pathway: 39, 23
- Transport: 37, 48
- Membrane Lipid Metabolism: 34, 12
- Alternate Carbon Metabolism: 22, 22
- Arginine and proline metabolism: 20, 19
- tRNA charging: 18, 21
- Purine and Pyrimidine Biosynthesis: 17, 16
- Inorganic Ion Transport and Metabolism: 15, 32
- Glycolysis / Gluconeogenesis: 15, 19
- Tyrosine, Tryptophan, and Phenylalanine Metabolism: 14, 13
- Valine, leucine, and isoleucine metabolism: 14, 11
- Transport, Inner Membrane: 12, 4
- Threonine and Lysine Metabolism: 12, 12
- Lipopolysaccharide Biosynthesis / Recycling: 10, 8
- Histidine metabolism: 9, 11
- Oxidative Phosphorylation: 8, 24
- Folate Metabolism: 7, 7
- Citric Acid Cycle: 7, 11
- Porphyrin and chlorophyll metabolism: 6, 6
- Methionine Metabolism: 6, 8
- Glutamate metabolism: 5, 10
- Cysteine Metabolism: 5, 6
- Fatty acid activation: 5, 1
- Alanine and Aspartate Metabolism: 5, 7
- Pentose phosphate pathway: 4, 5
- Butanoate metabolism: 4, 7
- Tyrosine metabolism: 4, 4
- Pyruvate metabolism: 3, 4
- Anaplerotic Reactions: 3, 3
- Glycine and Serine Metabolism: 3, 3
- Propanoate metabolism: 3, 5
- Terpenoid backbone biosynthesis: 3, 2
- Transport, periplasmatic: 3, 0
- ROS Detoxification: 2, 3
- Cofactor biosynthesis: Vitamin B12: 2, 2
- Fructose and mannose metabolism: 2, 2
- Vitamin B6 metabolism: 2, 2
- Other Amino Acid Metabolism: 2, 2
- NAD Metabolism: 2, 2
- Glyoxylate and dicarboxylate metabolism: 2, 2
- Methionine and cysteine metabolism: 2, 2
- Central Metabolism: 2, 2
- Amino acids and related molecules: 2, 3
- Methylglyoxal Metabolism: 2, 2
- Glycine, serine, alanine, and threonine metabolism: 2, 3
- Vitamin B12 metabolism: 2, 2
- Nucleotides: 2, 3
- Amino Acid Metabolism: 2, 2
- Transport, Outer Membrane: 2, 0
- Steroid biosynthesis: 2, 1
- Glyoxylate Metabolism: 1, 4
- Isoquinoline alkaloid biosynthesis: 1, 0
- Biomass and maintenance functions: 1, 1
- COA SYNTHESIS: 1, 1
- Teichoic acid biosynthesis: 1, 1
- Vitamins and Cofactor Biosynthesis: 1, 1
- Cofactor biosynthesis: Vitamin B6: 1, 1
- Nucleotides and nucleic acids: 1, 0
- Stickland Reaction: 1, 1
- Vitamins & Cofactor Biosynthesis: 1, 0
- Tryptophan metabolism: 1, 1
- Cofactor and Prosthetic Group Biosynthesis, Porphyrin and Chlorophyll Metabolism: 1, 2
- Respiration: 1, 1
- Tetrahydramethanopterin Biosynthesis: 1, 1
- Glycine, serine and threonine metabolism: 1, 1
- Urea cycle/amino group metabolism: 1, 1
- Fatty Acid Metabolism: 1, 1
- Cholesterol metabolism: 1, 1
- Fatty Acid Degradation: 1, 1
- IMP Biosynthesis: 1, 2
- Pentose and glucuronate interconversions: 1, 1
- Phenylalanine, tyrosine and tryptophan biosynthesis: 1, 1
- Inositol phosphate metabolism: 1, 1
- Purine synthesis: 1, 1
- Tetrahydrobiopterin: 1, 1
- Galactose metabolism: 1, 1
- Peptidoglycan Metabolism: 1, 1
- Ubiquinone and other terpenoid-quinone biosynthesis: 1, 1
- Cofactor biosynthesis: Biotin biosynthesis: 1, 1
- N-Glycan biosynthesis: 1, 1
- Cell Envelope Biosynthesis, Cellulose Metabolism: 1, 3
- Redox Metabolism: 1, 1
- Murein Recycling: 1, 1
- Purine metabolism: 1, 1
- Biotin metabolism: 1, 1
- Pyrimidine metabolism: 1, 1
- Photorespiration/Glyoxylate Degredation: 1, 1
- UREA CYCLE: 1, 3
- Nitrite metabolism: 1, 1

Biomass reaction Methylobacterium extorquens strain AM1 core biomass equation: 0.034671 1 4 beta D glucosyl 10u + 0.033189 N acetyl D glucosamine + 0.0002196 coenzyme_B12 + 1.1034 L alanyl tRNA Ala + 0.0002196 S adenosyl L methionine + 0.00078936 AMP + 0.24101 L arginyl tRNA Arg + 0.24971 L asparaginyl tRNA Asn + 0.24779 L aspartyl tRNA Asp + 53.8228 ATP + 0.0002196 biotin + 0.00495 Ca2 + 0.00495 Cl + 0.0002196 CoA + 0.086994 CTP + 0.0033 Cu2 + 0.00097594 L cysteinyl tRNA Cys + 0.015288 dATP + 0.033249 dCTP + 0.033249 dGTP + 0.0001 diphosphoundecaprenyl GlcNAc MurNAc pentapeptide + 6.036e-05 di trans poly cis undecaprenyl diphosphate + 0.015288 dTTP + 0.0002196 FAD + 0.00737 Fe2 + 0.0002196 FMN + 0.2774 L glutaminyl tRNA Gln + 0.27528 L glutamyl tRNA Glu + 1.1725 glycyl tRNA Gly + 0.0002196 glutathione + 0.086994 GTP + 53.7004 H2O + 0.00033 tetrahydromethanopterin + 0.0002196 heme_d + 0.0002196 heme_o + 0.067763 L histidyl tRNA His + 0.20857 L isoleucyl tRNA Ile + 0.18447 K + 0.0001 KDO2 lauroyl lipid IVA + 0.39695 L leucyl tRNA Leu + 0.25754 L lysyl tRNA Lys + 0.056309 L methionyl tRNA Met + 0.00825 Mg2 + 0.0033 Mn2 + 0.0033 molybdate + 0.0002196 molybdopterin guanine dinucleotide + 0.00407 Na + 0.0027535 NAD + 0.0016711 NADH + 0.00093984 NADP + 0.0015022 NADPH + 0.01232 NH3 + 0.27738 Poly beta hydroxybutyrate + 0.0022561 phosphatidylethanolamine dihexadecanoyl + 0.002274 phosphatidylethanolamine dihexadec 9 enoyl + 0.0021774 phosphatidylethanolamine dioctadecanoyl + 0.035412 phosphatidylethanolamine dioctadec 9 enoyl + 0.00099536 phosphatidylglycerol dihexadecanoyl + 0.0010032 phosphatidylglycerol dihexadec 9 enoyl + 0.00096064 phosphatidylglycerol dioctadecanoyl + 0.015623 phosphatidylglycerol dioctadec 9 enoyl + 0.13596 L phenylalanyl tRNA Phe + 0.31084 L prolyl tRNA Pro + 6.6355e-05 phosphatidyl L serine dihexadecanoyl + 6.6898e-05 phosphatidyl L serine dihexadec 9 enoyl + 6.4038e-05 phosphatidyl L serine dioctadecanoyl + 0.0010415 phosphatidyl L serine dioctadec 9 enoyl + 0.045376 putrescine + 0.0002196 pyridoxal 5 phosphate + 0.0002196 UQH2 + 0.61021 L_rhamnose + 0.3101 L seryl tRNA Ser + 0.0002196 siroheme + 0.00407 SO42 + 0.0003864 spirilloxanthin + 8.184e-05 tetrahydrofolate + 0.0002196 thiamine_diphosphate + 0.30765 L threonyl tRNA Thr + 0.035522 trehalose + 0.00060401 L tryptophyl tRNA Trp + 0.075485 L tyrosyl tRNA Tyr + 0.040008 UTP + 0.42003 L valyl tRNA Val + 0.0033 Zn2 => 53.6983 ADP + 53.6983 H + 53.6961 phosphate + 0.345915 diphosphate